Galactose metabolism in an organism or community that the file does not name
Subsystem of LF_bin_27_pep (JianfengLiu1/Biohydrogen_GEMs_iMeta), a genome-scale metabolic model of an organism or community that the file does not name. It holds 3 reactions and 2 genes.
The model file names no subsystems; reactions are grouped by the subsystem or pathway that their identifiers have in BiGG, VMH, KEGG or MetaCyc, so a group may be only a fragment of its pathway.

1. CT6PT
   CTP + D-Tagatose 6-phosphate => CDP + H+ + D-Tagatose 1,6-biphosphate  (cytosol)
   Genes: LF_bin_27_GM000146

2. Galactose 1 phosphate uridylyltransferase, EC 2.7.7.10, 2.7.7.64
   Alpha-D-Galactose 1-phosphate + H+ + UTP <=> Diphosphate + UDPgalactose  (cytosol)
   Genes: LF_bin_27_GM000945

3. UT6PT
   D-Tagatose 6-phosphate + UTP => H+ + D-Tagatose 1,6-biphosphate + UDP  (cytosol)
   Genes: LF_bin_27_GM000146